Carbon fixation in an organism that the file does not name
Subsystem of OptFlux repository model iRC1080, a genome-scale metabolic model of an organism that the file does not name. It holds 33 reactions and 37 genes.

- 2-Oxoglutarate + L-Alanine <-> L-Glutamate + Pyruvate in the cytosol. alanine aminotransferase, encoded by CRv4_Au5.s10.g680.t1 or CRv4_Au5.s6.g13094.t1.
- Dihydroxyacetone phosphate + D-Erythrose 4-phosphate -> Sedoheptulose 1,7-bisphosphate in the chloroplast. Sedoheptulose 1,7-bisphosphate D-glyceraldehyde-3-phosphate-lyase (EC 4.1.2, 4.1.2.13), encoded by CRv4_Au5.s1.g1108.t1 or CRv4_Au5.s2.g8669.t1.
- H2O + Sedoheptulose 1,7-bisphosphate -> Phosphate + Sedoheptulose 7-phosphate in the chloroplast. sedoheptulose-bisphosphatase (EC 3.1.3.11, 3.1.3.37), encoded by CRv4_Au5.s3.g10858.t1.
- alpha-D-Ribose 5-phosphate + D-Xylulose 5-phosphate <-> D-glyceraldehyde 3-phosphate + Sedoheptulose 7-phosphate in the chloroplast. transketolase 1 (EC 2.2.1.1), encoded by CRv4_Au5.s2.g8409.t1.
- Dihydroxyacetone phosphate <-> D-glyceraldehyde 3-phosphate in the chloroplast. triosephosphate isomerase (EC 5.3.1.1), encoded by CRv4_Au5.s1.g1557.t1.
- D-Erythrose 4-phosphate + D-Xylulose 5-phosphate <-> beta-D-Fructose 6-phosphate + D-glyceraldehyde 3-phosphate in the chloroplast. transketolase 2 (EC 2.2.1.1), encoded by CRv4_Au5.s2.g8409.t1.
- 3-Phospho-D-glyceroyl phosphate + H+ + NADPH -> D-glyceraldehyde 3-phosphate + NADP+ + Phosphate in the chloroplast. glyceraldehyde-3-phosphate dehydrogenase (NADP+) (phosphorylating), encoded by CRv4_Au5.s1.g1191.t1.
- H+ + Bicarbonate -> CO2 + H2O in the chloroplast. carbonate dehydratase (HCO3 equilibration reaction), irreversible, chloroplast (EC 4.2.1.1), encoded by CRv4_Au5.s9.g15785.t1.
- H+ + Bicarbonate <-> CO2 + H2O in the cytosol. carbonic anhydrase (EC 4.2.1.1), encoded by CRv4_Au5.s13.g5206.t2 or CRv4_Au5.s4.g11737.t1 or CRv4_Au5.s4.g11738.t1.
- H+ + Bicarbonate <-> CO2 + H2O in the mitochondria. carbonate dehydratase (HCO3 equilibration reaction), irreversible, mitochondrial (EC 4.2.1.1), encoded by CRv4_Au5.s9.g15788.t1.
- H+ + NADPH + Oxaloacetate -> L-Malate + NADP+ in the chloroplast. malate dehydrogenase (NADP+), encoded by CRv4_Au5.s9.g15688.t1.
- L-Malate + NADP+ <-> CO2 + NADPH + Pyruvate in the chloroplast. malate dehydrogenase (oxaloacetate decarboxylating) (NADP+), encoded by CRv4_Au5.s14.g5651.t1 or CRv4_Au5.s14.g5652.t1 or CRv4_Au5.s6.g12423.t1.
- ATP + Phosphate + Pyruvate -> AMP + 2 H+ + Phosphoenolpyruvate + Diphosphate in the chloroplast. pyruvate phosphate dikinase (EC 2.7.9.1), encoded by CRv4_Au5.s10.g148.t1.
- H+ + NADH + Oxaloacetate <-> L-Malate + NAD+ in the chloroplast. malate dehydrogenase, chloroplast (EC 1.1.1.299, 1.1.1.37), encoded by CRv4_Au5.s3.g11041.t1 or CRv4_Au5.s9.g15688.t1.
- 2-Oxoglutarate + L-Aspartate <-> L-Glutamate + Oxaloacetate in the mitochondria. aspartate aminotransferase, mitochondrial, encoded by CRv4_Au5.s2.g8757.t1 or CRv4_Au5.s2.g9246.t1 or CRv4_Au5.s6.g12556.t1.
- H+ + NADH + Oxaloacetate <-> L-Malate + NAD+ in the mitochondria. malate dehydrogenase, mitochondrial (EC 1.1.1.299, 1.1.1.37), encoded by CRv4_Au5.s2.g9718.t1.
- L-Malate + NAD+ -> CO2 + NADH + Pyruvate in the mitochondria. malate dehydrogenase (decarboxylating), encoded by CRv4_Au5.s6.g12772.t1.
- ATP + Oxaloacetate -> ADP + CO2 + Phosphoenolpyruvate in the mitochondria. phosphoenolpyruvate carboxykinase, mitochondria (EC 4.1.1.49), encoded by CRv4_Au5.s2.g9626.t1 or CRv4_Au5.s2.g9626.t1.
- ADP + H+ + Phosphoenolpyruvate -> ATP + Pyruvate in the mitochondria. pyruvate kinase, mitochondrial (EC 2.7.1.40), encoded by CRv4_Au5.s12.g3734.t1 or CRv4_Au5.s2.g9759.t1.
- 3-Phospho-D-glyceroyl phosphate + ADP <-> 3-Phospho-D-glycerate + ATP in the flagellum. phosphoglycerate kinase, flagellar (EC 2.7.2.3), no gene assigned.
- 3-Phospho-D-glyceroyl phosphate + ADP <-> 3-Phospho-D-glycerate + ATP in the chloroplast. phosphoglycerate kinase, chloroplast (EC 2.7.2.3), encoded by CRv4_Au5.s22.g9800.t1.
- 3-Phospho-D-glycerate + ATP <-> 3-Phospho-D-glyceroyl phosphate + ADP in the cytosol. phosphoglycerate kinase (EC 2.7.2.3), no gene assigned.
- 3-Phospho-D-glyceroyl phosphate + ADP <-> 3-Phospho-D-glycerate + ATP in the mitochondria. phosphoglycerate kinase, mitochondrial (EC 2.7.2.3), no gene assigned.
- ADP + H+ + Phosphoenolpyruvate -> ATP + Pyruvate in the flagellum. pyruvate kinase, flagellar (EC 2.7.1.40), encoded by CRv4_Au5.s12.g3734.t1 or CRv4_Au5.s2.g9759.t1.
- alpha-D-Ribose 5-phosphate <-> D-Ribulose 5-phosphate in the chloroplast. ribose-5-phosphate isomerase (EC 5.3.1.6), encoded by CRv4_Au5.s3.g10896.t1.
- ATP + D-Ribulose 5-phosphate -> ADP + H+ + D-Ribulose 1,5-bisphosphate in the chloroplast. phosphoribulokinase (EC 2.7.1.19), encoded by CRv4_Au5.s12.g4160.t1.
- CO2 + H2O + D-Ribulose 1,5-bisphosphate -> 2 3-Phospho-D-glycerate + 2 H+ in the chloroplast. ribulose-bisphosphate carboxylase (EC 4.1.1.39), encoded by (CRv4_Au5.s2.g9202.t1 and CRv4_Au5.s2.g9203.t1) or (CRv4_Au5.s2.g9202.t1 and CRv4_Au5.s2.g9203.t1).
- D-Ribulose 5-phosphate <-> D-Xylulose 5-phosphate in the chloroplast. D-Ribulose-5-Phosphate 3-Epimerase (EC 5.1.3.1), encoded by CRv4_Au5.s12.g3309.t1.
- H+ + NADH + Oxaloacetate <-> L-Malate + NAD+ in the flagellum. malate dehydrogenase, flagellar (EC 1.1.1.299, 1.1.1.37), encoded by CRv4_Au5.s12.g2758.t1.
- H+ + NADH + Oxaloacetate <-> L-Malate + NAD+ in the glyoxysome. malate dehydrogenase (NAD), encoded by CRv4_Au5.s10.g117.t1.
- CO2 + H2O + Phosphoenolpyruvate -> H+ + Oxaloacetate + Phosphate in the cytosol. phosphoenolpyruvate carboxylase (EC 4.1.1.31), encoded by CRv4_Au5.s16.g6527.t1 or CRv4_Au5.s3.g10589.t1.
- ATP + Oxaloacetate -> ADP + CO2 + Phosphoenolpyruvate in the cytosol. phosphoenolpyruvate carboxykinase (EC 4.1.1.49), encoded by CRv4_Au5.s2.g9626.t1 or CRv4_Au5.s2.g9626.t1.
- ADP + H+ + Phosphoenolpyruvate -> ATP + Pyruvate in the cytosol. pyruvate kinase (EC 2.7.1.40), encoded by CRv4_Au5.s12.g3734.t1 or CRv4_Au5.s2.g9759.t1.